A KEGG organism pathway
Organism: Cupriavidus sp. EM10 (Prokaryotes > Bacteria > Betaproteobacteria > Cupriavidus)
Genes are placed on KEGG's reference pathway by orthology. The organism may not use every step.
Only part of this genome's gene assignments is listed here.

## Reaction sequence 1 (genes listed for only part of it)
(1) L-Tyrosine => 3-(4-Hydroxyphenyl)pyruvate. Reaction R00734 or R00729.
(2) 3-(4-Hydroxyphenyl)pyruvate => Homogentisate. Reaction R02521.
(3) Homogentisate => 4-Maleylacetoacetate. Homogentisate + Oxygen <=> 4-Maleylacetoacetate (R02519, EC 1.13.11.5). Catalysed by homogentisate 1,2-dioxygenase: hmgA (KLP38_18105).
(4) 4-Maleylacetoacetate <=> 4-Fumarylacetoacetate (R03181, EC 5.2.1.2). Catalysed by maleylacetoacetate isomerase: maiA (KLP38_01505).
(5) 4-Fumarylacetoacetate => Acetoacetate + Fumarate. Acetoacetate + Fumarate <=> 4-Fumarylacetoacetate + H2O (R01364, EC 3.7.1.2). Catalysed by fumarylacetoacetase: fahA (KLP38_18100).

The pathway described above: Tyrosine metabolism - Cupriavidus sp. EM10
KEGG pathway cupe00350
Class: Metabolism > Amino acid metabolism
